Cardiolipin Biosynthesis CL(a-13:0/i-19:0/i-20:0/22:0) (SMP0468538)

Organism: Homo sapiens
Category: Metabolite Pathway / Metabolic

Description
Cardiolipin (CL) is an important component of the inner mitochondrial membrane where it constitutes about 20% of the total lipid composition. It is essential for the optimal function of numerous enzymes that are involved in mitochondrial energy metabolism (Wikipedia). Cardiolipin biosynthesis occurs mainly in the mitochondria, but there also exists an alternative synthesis route for CDP-diacylglycerol that takes place in the endoplasmic reticulum. This second route may supplement this pathway. All membrane-localized enzymes are coloured dark green in the image. First, dihydroxyacetone phosphate (or glycerone phosphate) from glycolysis is used by the cytosolic enzyme glycerol-3-phosphate dehydrogenase [NAD(+)] to synthesize sn-glycerol 3-phosphate. Second, the mitochondrial outer membrane enzyme glycerol-3-phosphate acyltransferase esterifies an acyl-group to the sn-1 position of sn-glycerol 3-phosphate to form 1-acyl-sn-glycerol 3-phosphate (lysophosphatidic acid or LPA). Third, the enzyme 1-acyl-sn-glycerol-3-phosphate acyltransferase converts LPA into phosphatidic acid (PA or 1,2-diacyl-sn-glycerol 3-phosphate) by esterifying an acyl-group to the sn-2 position of the glycerol backbone. PA is then transferred to the inner mitochondrial membrane to continue cardiolipin synthesis. Fourth, magnesium-dependent phosphatidate cytidylyltransferase catalyzes the conversion of PA into CDP-diacylglycerol. Fifth, CDP-diacylglycerol--glycerol-3-phosphate 3-phosphatidyltransferase synthesizes phosphatidylglycerophosphate (PGP). Sixth, phosphatidylglycerophosphatase and protein-tyrosine phosphatase dephosphorylates PGP to form phosphatidylglycerol (PG). Last, cardiolipin synthase catalyzes the synthesis of cardiolipin by transferring a phosphatidyl group from a second CDP-diacylglycerol to PG. It requires a divalent metal cation cofactor.

References
PMID 16678169, PMID 21173190, PMID 22409430, PMID 18238778, PMID 16460752, PMID 24549054, PMID 7772607, PMID 14702039, PMID 17974005